One subsystem of 1778.15 (emmamglass/ProbioticsAndWomensHealth), a genome-scale metabolic model of Mycobacterium gordonae: 15 reactions and 16 genes.
The model file names no subsystems; reactions are grouped by the subsystem or pathway that their identifiers have in BiGG, VMH, KEGG or MetaCyc, so a group may be only a fragment of its pathway.
Identifiers like mtur:CFBS_1065 are KEGG genes, often of other species, which seem to stand in for this genome's matching genes.

- 2-C-methyl-D-erythritol2-4-cyclodiphosphate + CMP → 2-phospho-4--cytidine5-diphospho-2-C-methyl-D-erythritol in the cytosol. 2-C-methyl-D-erythritol 2,4-cyclodiphosphate synthase (EC 4.6.1.12), encoded by mtu:Rv3581c.
- 4--cytidine5-diphospho-2-C-methyl-D-erythritol + ATP ⇌ ADP + H+ + 2-phospho-4--cytidine5-diphospho-2-C-methyl-D-erythritol in the cytosol. Cdp-Me Kinase (EC 2.7.1.148), encoded by mtur:CFBS_1065.
- 2 H+ + 2-C-methyl-D-erythritol2-4-cyclodiphosphate + 2 Reducedferredoxin ⇌ H2O + 1-Hydroxy-2-methyl-2-butenyl 4-diphosphate + 2 Oxidizedferredoxin in the cytosol. (E)-4-hydroxy-3-methylbut-2-en-1-yl-diphosphate:oxidized ferredoxin (EC 1.17.7.1), encoded by mmi:MMAR_1838.
- 1-Hydroxy-2-methyl-2-butenyl 4-diphosphate + NADH + H+ → H2O + NAD + DMAPP in the cytosol. (E)-4-hydroxy-3-methylbut-2-en-1-yl diphosphate reductase (EC 1.17.1.2), encoded by sth:STH1670 or mtho:MOTHE_c13140 or mkn:MKAN_07965.
- DMAPP + Isopentenyldiphosphate → PPi + H+ + Geranyldiphosphate in the cytosol. (2E,6E)-farnesyl diphosphate synthetase (EC 2.5.1.1), encoded by mshg:MSG_01541 or mkn:MKAN_02765.
- Isopentenyldiphosphate + Geranyldiphosphate → Farnesyldiphosphate + PPi + H+ in the cytosol. (2E,6E)-farnesyl diphosphate synthase (EC 2.5.1.10), encoded by mshg:MSG_01541 or mkn:MKAN_02765.
- Isopentenyldiphosphate + Farnesyldiphosphate → PPi + H+ + Geranylgeranyl diphosphate in the cytosol. Trans,Trans-Farnesyl-Diphosphate:Isopentenyl-Diphosphate Farnesyltranstransferase (EC 2.5.1.29), encoded by mshg:MSG_01541 or mkn:MKAN_02765.
- 4 Isopentenyldiphosphate + Farnesyldiphosphate → all-trans-Heptaprenyl diphosphate + 4 PPi + 4 H+ in the cytosol. Heppp Synthase (EC 2.5.1.30), encoded by mkn:MKAN_18845.
- 8 Isopentenyldiphosphate + Farnesyldiphosphate → 8 PPi + 8 H+ + Bactoprenyl diphosphate in the cytosol. Undecaprenyl diphosphate synthase (EC 2.5.1.31), no gene assigned.
- Isopentenyldiphosphate + Geranyldiphosphate → (2Z,6E)-Farnesyl diphosphate + PPi + H+ in the cytosol. Z-farnesyl diphosphate synthase (EC 2.5.1.68), encoded by mul:MUL_0193.
- 7 Isopentenyldiphosphate + (2Z,6E)-Farnesyl diphosphate → (2Z,6Z,10Z,14Z,18Z,22Z,26Z,30Z,34E)-Decaprenyl diphosphate + 7 PPi + 7 H+ in the cytosol. (2Z,6E)-farnesyl-diphosphate:isopentenyl-diphosphate farnesylcistransferase (adding 7 isopentenyl units) (EC 2.5.1.86), encoded by mul:MUL_3614.
- Isopentenyldiphosphate ⇌ DMAPP in the cytosol. Isopentenylpyrophosphate Isomerase (EC 5.3.3.2), encoded by mshg:MSG_01531.
- NADPH + H+ + 1-Hydroxy-2-methyl-2-butenyl 4-diphosphate → H2O + NADP + Isopentenyldiphosphate in the cytosol. (E)-4-hydroxy-3-methylbut-2-en-1-yl diphosphate reductase (EC 1.17.1.2), encoded by sth:STH1670 or mtho:MOTHE_c13140 or mkn:MKAN_07965.
- 2-C-methyl-D-erythritol4-phosphate + NADP ⇌ NADPH + H+ + 1-deoxy-D-xylulose5-phosphate in the cytosol. 1-Deoxy-D-xylulose-5-phosphate isomeroreductase (EC 1.1.1.267), encoded by mkn:MKAN_24515 or psim:KR76_10670.
- Protein C-terminal S-farnesyl-L-cysteine + S-Adenosyl-L-methionine ⇌ Protein C-terminal S-farnesyl-L-cysteine methyl ester + S-Adenosyl-homocysteine in the cytosol. Protein-S Isoprenylcysteine O-Methyltransferase (EC 2.1.1.100), encoded by xom:XOO0023 or xtn:FD63_00170.

Subsystem: Terpenoid backbone biosynthesis